biotin biosynthesis I in Oryzisolibacter propanilivorax
Subsystem of 1527607.0 (lanl/friendlyNets), a genome-scale metabolic model of Oryzisolibacter propanilivorax. It holds 10 reactions and 10 genes.
The model file names no subsystems; reactions are grouped by the subsystem or pathway that their identifiers have in BiGG, VMH, KEGG or MetaCyc, so a group may be only a fragment of its pathway.

1. biotin synthase (rxn17731_c0), EC 2.8.1.6
   Dethiobiotin + 2 S-Adenosyl-L-methionine + L-Cysteine => L-Alanine + 2 L-Methionine + BIOT + 2 5'-Deoxyadenosine  (cytosol)
   Genes: SDL99437.1

2. rxn41452_c0, EC 2.1.1.197
   S-Adenosyl-L-methionine + Malonyl-acyl-carrierprotein- => S-Adenosyl-homocysteine + Malonyl-acp-methyl-ester  (cytosol)

3. 3-oxo-glutaryl-[acp] methyl ester synthase (rxn47768_c0)
   Malonyl-acp-methyl-ester + Malonyl-acyl-carrierprotein- <=> CO2 + ACP + 3-Ketoglutaryl-ACP-methyl-ester  (cytosol)
   Genes: SDM31289.1 or SDM09705.1 or SDM18487.1 or SDM69835.1 or SDM09512.1 or SDM09727.1

4. 3-oxo-glutaryl-[acp] methyl ester reductase (rxn21857_c0), EC 1.1.1.100
   3-Ketoglutaryl-ACP-methyl-ester + NADPH + H+ <=> 3-Hydroxyglutaryl-ACP-methyl-ester + NADP  (cytosol)
   Genes: SDM18520.1

5. RXN-11477 (rxn21858_c0), EC 4.2.1.59
   3-Hydroxyglutaryl-ACP-methyl-ester => H2O + Enoylglutaryl-ACP-methyl-esters  (cytosol)
   Genes: SDM37427.1

6. RXN-11478 (rxn21859_c0), EC 1.3.1.10
   Enoylglutaryl-ACP-methyl-esters + NADPH + H+ <=> Glutaryl-ACP-methyl-esters + NADP  (cytosol)
   Genes: SDM36467.1

7. RXN-11479 (rxn21860_c0), EC 2.3.1.41
   Malonyl-acyl-carrierprotein- + Glutaryl-ACP-methyl-esters => CO2 + ACP + 3-Ketopimeloyl-ACP-methyl-esters  (cytosol)
   Genes: SDM09705.1 or SDM31289.1 or SDM09727.1

8. 3-oxo-pimeloyl-[acp] methyl ester reductase (rxn21861_c0), EC 1.1.1.100
   3-Ketopimeloyl-ACP-methyl-esters + NADPH + H+ <=> NADP + 3-hydroxypimeloyl-ACP-methyl-esters  (cytosol)
   Genes: SDM18520.1

9. RXN-11481 (rxn21862_c0), EC 4.2.1.59
   3-hydroxypimeloyl-ACP-methyl-esters => H2O + Enoylpimeloyl-ACP-methyl-esters  (cytosol)
   Genes: SDM37427.1

10. RXN-11482 (rxn21863_c0), EC 1.3.1.10
   Enoylpimeloyl-ACP-methyl-esters + NADPH + H+ <=> O-[S-(6-methoxycarbonylhexanoyl)pantetheine-4'-phosphoryl]-L-serine(1-) residue + NADP  (cytosol)
   Genes: SDM36467.1

Genes: SDM18520.1, SDM36467.1, SDM37427.1, SDM31289.1, SDM09705.1, SDM18487.1, SDM69835.1, SDM09512.1, SDM09727.1, SDL99437.1